888061.5 (emmamglass/ProbioticsAndWomensHealth): One carbon pool by folate
Organism: Desulfomicrobium orale DSM 12838
9 reactions and 12 genes.
The model file names no subsystems; reactions are grouped by the subsystem or pathway that their identifiers have in BiGG, VMH, KEGG or MetaCyc, so a group may be only a fragment of its pathway.
Gene identifiers with a prefix, such as doa:AXF15_07945, appear to be sequence matches in KEGG and can belong to other species.

reaction | equation | compartment | EC | gene rule | PMID
rxn24149_c: RXN-6321 | 5-Formyltetrahydrofolate + H+ → H2O + 5-10-Methenyltetrahydrofolate | cytosol | 2.1.2.10 | doa:AXF15_07945 | -
rxn35246_c: Methenyltetrahydrofolate Cyclohydrolase | H+ + 10-Formyltetrahydrofolate ⇌ 5-10-Methenyltetrahydrofolate + H2O | cytosol | 3.5.4.9 | doa:AXF15_04725 or dat:HRM2_16700 or doa:AXF15_03560 | -
rxn32777_c: Methylenetetrahydrofolate Dehydrogenase (Nadp+) | NADPH + 5-10-Methenyltetrahydrofolate ⇌ NADP + 5-10-Methylenetetrahydrofolate | cytosol | 1.5.1.5 | doa:AXF15_04725 or dat:HRM2_16700 or doa:AXF15_03560 | -
rxn35346_c: 5-Methyltetrahydrofolate:Nad+ Oxidoreductase | NADH + H+ + 5-10-Methylenetetrahydrofolate ⇌ 5-Methyltetrahydrofolate + NAD | cytosol | 1.5.1.20 | doa:AXF15_11925 or bbar:RHAL1_02630 | -
rxn31870_c: 5,10-methylenetetrahydrofolate reductase (FADH)-(NADP) | NADPH + H+ + 5-10-Methylenetetrahydrofolate ⇌ NADP + 5-Methyltetrahydrofolate | cytosol | 1.5.1.20 | doa:AXF15_11925 or bbar:RHAL1_02630 | -
rxn35343_c: N2-Formyl-N1-(5-phospho-D-ribosyl)glycinamide formyltransferase | 2 H+ + Tetrahydrofolate + N-Formyl-GAR ⇌ GAR + H2O + 5-10-Methenyltetrahydrofolate | cytosol | 2.1.2.2 | doa:AXF15_11585 or doa:AXF15_07480 | -
rxn32228_c: 5-Formyltetrahydrofolate Cyclo-Ligase | ATP + 5-Formyltetrahydrofolate → ADP + Phosphate + 5-10-Methenyltetrahydrofolate | cytosol | 6.3.3.2 | doa:AXF15_04485 | -
rxn30128_c: 10-Formyltetrahydrofolate:L-methionyl-tRNA N-formyltransferase | 10-Formyltetrahydrofolate + L-Methionyl-tRNA ⇌ N-Formylmethionyl-tRNA + H+ + Tetrahydrofolate | cytosol | 2.1.2.9 | doa:AXF15_04845 or thef:E1B22_08265 or cdn:BN940_10766 | -
rxn31923_c: Formate--Tetrahydrofolate Ligase | ATP + Formate + Tetrahydrofolate ⇌ ADP + Phosphate + 10-Formyltetrahydrofolate | cytosol | 6.3.4.3 | dat:HRM2_16700 | -

Genes: doa:AXF15_04845, thef:E1B22_08265, cdn:BN940_10766, doa:AXF15_04725, dat:HRM2_16700, doa:AXF15_03560, doa:AXF15_11925, bbar:RHAL1_02630, doa:AXF15_11585, doa:AXF15_07480, doa:AXF15_07945, doa:AXF15_04485